A KEGG organism pathway
Organism: Limosilactobacillus reuteri TD1 (Prokaryotes > Bacteria > Bacilli > Limosilactobacillus)
Derived from the reference map by orthology, which does not show that the pathway is active here.

Reaction sequence 1
Step 1: Pyruvate + Thiamin diphosphate => 2-(alpha-Hydroxyethyl)thiamine diphosphate. Pyruvate + Thiamin diphosphate <=> 2-(alpha-Hydroxyethyl)thiamine diphosphate + CO2 (R00014, EC 1.2.4.1). Catalysed by pyruvate dehydrogenase E1 component subunit alpha: N134_03470; pyruvate dehydrogenase E1 component subunit beta: N134_03475.
Step 2: 2-(alpha-Hydroxyethyl)thiamine diphosphate + Enzyme N6-(lipoyl)lysine <=> [Dihydrolipoyllysine-residue acetyltransferase] S-acetyldihydrolipoyllysine + Thiamin diphosphate (R03270, EC 1.2.4.1). Catalysed by pyruvate dehydrogenase E1 component subunit alpha: N134_03470; pyruvate dehydrogenase E1 component subunit beta: N134_03475.
Step 3: [Dihydrolipoyllysine-residue acetyltransferase] S-acetyldihydrolipoyllysine <=> Acetyl-CoA + Enzyme N6-(dihydrolipoyl)lysine. Acetyl-CoA + Enzyme N6-(dihydrolipoyl)lysine <=> CoA + [Dihydrolipoyllysine-residue acetyltransferase] S-acetyldihydrolipoyllysine (R02569, EC 2.3.1.12). Catalysed by pyruvate dehydrogenase E2 component (dihydrolipoyllysine-residue acetyltransferase): N134_03480.
  Alternative to steps 1-3: Pyruvate => Acetyl-CoA. Pyruvate + CoA + NAD+ <=> Acetyl-CoA + CO2 + NADH + H+ (R00209, EC 1.2.1.104). Catalysed by pyruvate dehydrogenase E1 component subunit alpha: N134_03470; pyruvate dehydrogenase E1 component subunit beta: N134_03475; dihydrolipoyl dehydrogenase: N134_03485; pyruvate dehydrogenase E2 component (dihydrolipoyllysine-residue acetyltransferase): N134_03480.
Step 4: Enzyme N6-(dihydrolipoyl)lysine <=> Enzyme N6-(lipoyl)lysine. Enzyme N6-(dihydrolipoyl)lysine + NAD+ <=> Enzyme N6-(lipoyl)lysine + NADH + H+ (R07618, EC 1.8.1.4). Catalysed by dihydrolipoyl dehydrogenase: N134_03485.

Reaction sequence 2
Step 1: Acetyl-CoA <=> Acetyl phosphate. Acetyl-CoA + Orthophosphate <=> CoA + Acetyl phosphate (R00230, EC 2.3.1.8). Catalysed by phosphate acetyltransferase: eutD (N134_02120).
Step 2: Acetyl phosphate <=> Acetate. ATP + Acetate <=> ADP + Acetyl phosphate (R00315, EC 2.7.2.1). Catalysed by acetate kinase: N134_02935.

Further reactions
  Pyruvate <=> Phosphoenolpyruvate. ATP + Pyruvate + H2O <=> AMP + Phosphoenolpyruvate + Orthophosphate (R00199, EC 2.7.9.2). Catalysed by pyruvate, water dikinase: N134_01230.
  Phosphoenolpyruvate => Pyruvate. ATP + Pyruvate <=> ADP + Phosphoenolpyruvate (R00200, EC 2.7.1.40). Catalysed by pyruvate kinase: N134_04410.
  Acetyl phosphate => Acetate. Acetyl phosphate + H2O <=> Acetate + Orthophosphate (R00317, EC 3.6.1.7). Catalysed by acylphosphatase: N134_06845.
  Acetyl-CoA => Acetoacetyl-CoA. 2 Acetyl-CoA <=> CoA + Acetoacetyl-CoA (R00238, EC 2.3.1.9). Catalysed by acetyl-CoA C-acetyltransferase: N134_00305.
  (S)-Malate <=> Pyruvate. (S)-Malate + NAD+ <=> Pyruvate + CO2 + NADH + H+ (R00214, EC 1.1.1.38). Catalysed by malate dehydrogenase (oxaloacetate-decarboxylating): N134_08415.
  Acetyl-CoA => Malonyl-CoA. ATP + Acetyl-CoA + HCO3- <=> ADP + Orthophosphate + Malonyl-CoA (R00742, EC 6.4.1.2). Catalysed by acetyl-CoA carboxylase, biotin carboxylase subunit: N134_05370; acetyl-CoA carboxylase carboxyl transferase subunit alpha: N134_05360; acetyl-CoA carboxylase carboxyl transferase subunit beta: N134_05365.
  (R)-Lactate <=> Pyruvate. (R)-Lactate + NAD+ <=> Pyruvate + NADH + H+ (R00704, EC 1.1.1.28). Catalysed by D-lactate dehydrogenase: N134_00250, N134_04095, N134_08970, N134_09280.
  Phosphoenolpyruvate => Pyruvate. Nucleoside triphosphate + Pyruvate <=> NDP + Phosphoenolpyruvate (R02320, EC 2.7.1.40). Catalysed by pyruvate kinase: N134_04410.
  (S)-Malate <=> Fumarate. (S)-Malate <=> Fumarate + H2O (R01082, EC 4.2.1.2). Catalysed by fumarate hydratase, class II: N134_08440.
  (S)-Malate => (S)-Lactate. (S)-Malate <=> (S)-Lactate + CO2 (R11074, EC 4.1.1.101). Catalysed by malolactic enzyme: N134_08445.
  (S)-Lactate <=> Pyruvate. (S)-Lactate + NAD+ <=> Pyruvate + NADH + H+ (R00703, EC 1.1.1.27). Catalysed by L-lactate dehydrogenase: N134_01005, ldh (N134_04230), ldh (N134_04920), ldh (N134_07100), N134_07750, ldh (N134_08430), N134_10065.
  Acetaldehyde <=> Acetyl-CoA. Acetaldehyde + CoA + NAD+ <=> Acetyl-CoA + NADH + H+ (R00228, EC 1.2.1.10). Catalysed by acetaldehyde dehydrogenase / alcohol dehydrogenase: N134_01700.
  Ethanol <=> Acetaldehyde. Ethanol + NAD+ <=> Acetaldehyde + NADH + H+ (R00754, EC 1.1.1.1). Catalysed by acetaldehyde dehydrogenase / alcohol dehydrogenase: N134_01700; alcohol dehydrogenase, propanol-preferring: N134_08195, N134_08460.

Compounds on the reference map, across all species
Pyruvate; Acetyl-CoA; Acetate; Oxaloacetate; Succinate; Formate; Thiamin diphosphate; Phosphoenolpyruvate; Malonyl-CoA; Acetaldehyde; Fumarate; (S)-Malate; (S)-Lactate; Acetyl phosphate; (R)-Lactate; Acetoacetyl-CoA; (S)-Lactaldehyde; Ethanol; Methylglyoxal; (R)-Lactaldehyde; (R)-2-Hydroxybutane-1,2,4-tricarboxylate; (R)-2-Ethylmalate; alpha-Isopropylmalate; Acetylenedicarboxylate; (R)-S-Lactoylglutathione; 2-Hydroxyethylenedicarboxylate; 2-(alpha-Hydroxyethyl)thiamine diphosphate; Acetyl adenylate; 2-Propylmalate; Enzyme N6-(lipoyl)lysine; Enzyme N6-(dihydrolipoyl)lysine; [Dihydrolipoyllysine-residue acetyltransferase] S-acetyldihydrolipoyllysine

The pathway described above: Pyruvate metabolism - Limosilactobacillus reuteri TD1
KEGG pathway lrr00620
Class: Metabolism > Carbohydrate metabolism

Modules complete in this genome
  Phosphate acetyltransferase-acetate kinase pathway, acetyl-CoA => acetate (M00579)
  Pyruvate oxidation, pyruvate => acetyl-CoA (M00307)

Related pathways
  Glycolysis / Gluconeogenesis; Citrate cycle (TCA cycle); Fatty acid biosynthesis; Alanine, aspartate and glutamate metabolism; Glycine, serine and threonine metabolism; Valine, leucine and isoleucine biosynthesis; Lysine biosynthesis; Glyoxylate and dicarboxylate metabolism; Propanoate metabolism; Butanoate metabolism; Nicotinate and nicotinamide metabolism
